The Consensus Genome-Scale Metabolic Model of Yeast (hongzhonglu/digital_cell_course): Biosynthesis of unsaturated fatty acids
Organism: Saccharomyces cerevisiae S288C
19 reactions and 4 genes.

- lauroyl-CoA + malonyl-CoA + H+ => CO2 + CoA + 3-oxotetradecanoyl-CoA in the endoplasmic reticulum membrane. elongase I (3-oxotetradecanoyl-CoA) (EC 2.3.1.199), encoded by ELO1 [YJL196C]. PMID 22345606.
- (S)-3-hydroxytetradecanoyl-CoA <=> H2O + trans-tetradec-2-enoyl-CoA in the endoplasmic reticulum membrane. B-hydroxyacyl-CoA dehydratase (trans-tetradec-2-enoyl-CoA) (EC 4.2.1.134), encoded by PHS1 [YJL097W]. PMID 22345606.
- H+ + NADPH + trans-tetradec-2-enoyl-CoA => myristoyl-CoA + NADP(+) in the endoplasmic reticulum membrane. trans-2-enoyl-CoA reductase (n-C14:0CoA) (EC 1.3.1.93), encoded by TSC13 [YDL015C]. PMID 22345606.
- malonyl-CoA + H+ + myristoyl-CoA => CO2 + CoA + 3-oxopalmitoyl-CoA in the endoplasmic reticulum membrane. elongase I (3-oxopalmitoyl-CoA) (EC 2.3.1.199), encoded by ELO1 [YJL196C]. PMID 22345606.
- (S)-3-hydroxypalmitoyl-CoA <=> H2O + trans-hexadec-2-enoyl-CoA in the endoplasmic reticulum membrane. B-hydroxyacyl-CoA dehydratase (trans-hexadec-2-enoyl-CoA) (EC 4.2.1.134), encoded by PHS1 [YJL097W]. PMID 22345606.
- H+ + NADPH + trans-hexadec-2-enoyl-CoA => palmitoyl-CoA + NADP(+) in the endoplasmic reticulum membrane. trans-2-enoyl-CoA reductase (n-C16:0CoA) (EC 1.3.1.93), encoded by TSC13 [YDL015C]. PMID 22345606.
- H+ + palmitoyl-CoA + oxygen + NADH => 2 H2O + palmitoleoyl-CoA(4-) + NAD in the endoplasmic reticulum membrane. palmitoyl-CoA desaturase (n-C16:0CoA -> n-C16:1CoA), ER membrane (EC 1.14.19.1), encoded by OLE1 [YGL055W]. PMID 22345606.
- 3-hydroxyoctadecanoyl-CoA <=> H2O + trans-octadec-2-enoyl-CoA in the endoplasmic reticulum membrane. B-hydroxyacyl-CoA dehydratase (trans-octadec-2-enoyl-CoA) (EC 4.2.1.134), encoded by PHS1 [YJL097W]. PMID 22345606.
- H+ + NADPH + trans-octadec-2-enoyl-CoA => stearoyl-CoA + NADP(+) in the endoplasmic reticulum membrane. trans-2-enoyl-CoA reductase (n-C18:0CoA) (EC 1.3.1.93), encoded by TSC13 [YDL015C]. PMID 22345606.
- H+ + stearoyl-CoA + oxygen + NADH => 2 H2O + NAD + oleoyl-CoA in the endoplasmic reticulum membrane. stearoyl-CoA desaturase (n-C18:0CoA -> n-C18:1CoA), ER membrane (EC 1.14.19.1), encoded by OLE1 [YGL055W]. PMID 22345606.
- 3-hydroxyicosanoyl-CoA <=> H2O + trans-icos-2-enoyl-CoA in the endoplasmic reticulum membrane. B-hydroxyacyl-CoA dehydratase (trans-icos-2-enoyl-CoA) (EC 4.2.1.134), encoded by PHS1 [YJL097W]. PMID 22345606.
- H+ + NADPH + trans-icos-2-enoyl-CoA => icosanoyl-CoA + NADP(+) in the endoplasmic reticulum membrane. trans-2-enoyl-CoA reductase (n-C20:0CoA) (EC 1.3.1.93), encoded by TSC13 [YDL015C]. PMID 22345606.
- 3-hydroxydocosanoyl-CoA <=> H2O + trans-docos-2-enoyl-CoA in the endoplasmic reticulum membrane. B-hydroxyacyl-CoA dehydratase (trans-docos-2-enoyl-CoA) (EC 4.2.1.134), encoded by PHS1 [YJL097W]. PMID 22345606.
- H+ + NADPH + trans-docos-2-enoyl-CoA => docosanoyl-CoA + NADP(+) in the endoplasmic reticulum membrane. trans-2-enoyl-CoA reductase (n-C22:0CoA) (EC 1.3.1.93), encoded by TSC13 [YDL015C]. PMID 22345606.
- 3-hydroxytetracosanoyl-CoA => H2O + trans-tetracos-2-enoyl-CoA in the endoplasmic reticulum membrane. B-hydroxyacyl-CoA dehydratase (trans-tetracos-2-enoyl-CoA) (EC 4.2.1.134), encoded by PHS1 [YJL097W]. PMID 22345606. MetaNetX ID curated (PR #220) | rxnDirection curated (PR #227)
- H+ + NADPH + trans-tetracos-2-enoyl-CoA => tetracosanoyl-CoA + NADP(+) in the endoplasmic reticulum membrane. trans-2-enoyl-CoA reductase (n-C24:0CoA) (EC 1.3.1.93), encoded by TSC13 [YDL015C]. PMID 22345606.
- (S)-3-hydroxyhexacosanoyl-CoA <=> H2O + trans-hexacos-2-enoyl-CoA in the endoplasmic reticulum membrane. B-hydroxyacyl-CoA dehydratase (trans-hexacos-2-enoyl-CoA) (EC 4.2.1.134), encoded by PHS1 [YJL097W]. PMID 22345606.
- H+ + NADPH + trans-hexacos-2-enoyl-CoA => NADP(+) + hexacosanoyl-CoA in the endoplasmic reticulum membrane. trans-2-enoyl-CoA reductase (n-C26:0CoA) (EC 1.3.1.93), encoded by TSC13 [YDL015C]. PMID 22345606.
- H2O + trans-2,cis-9-octadecadienoyl-CoA => CoA + H+ + (9Z,12Z)-octadecadienoate in the cytoplasm. palmitoyl-CoA hydrolase (EC 3.1.2.-, 3.1.2.2), no gene assigned. metabolites observed in metabolomics data (PR #156)

Genes: ELO1, PHS1, TSC13, OLE1